Cardiolipin Biosynthesis CL(12:0/i-13:0/a-15:0/a-15:0) (SMP0620206)

Organism: Rattus norvegicus
Category: Metabolite Pathway / Metabolic
Propagated by homology from SMP0193314

Summary
Cardiolipin (CL) is an important component of the inner mitochondrial membrane where it constitutes about 20% of the total lipid composition. It is essential for the optimal function of numerous enzymes that are involved in mitochondrial energy metabolism (Wikipedia). Cardiolipin biosynthesis occurs mainly in the mitochondria, but there also exists an alternative synthesis route for CDP-diacylglycerol that takes place in the endoplasmic reticulum. This second route may supplement this pathway. All membrane-localized enzymes are coloured dark green in the image. First, dihydroxyacetone phosphate (or glycerone phosphate) from glycolysis is used by the cytosolic enzyme glycerol-3-phosphate dehydrogenase [NAD(+)] to synthesize sn-glycerol 3-phosphate. Second, the mitochondrial outer membrane enzyme glycerol-3-phosphate acyltransferase esterifies an acyl-group to the sn-1 position of sn-glycerol 3-phosphate to form 1-acyl-sn-glycerol 3-phosphate (lysophosphatidic acid or LPA). Third, the enzyme 1-acyl-sn-glycerol-3-phosphate acyltransferase converts LPA into phosphatidic acid (PA or 1,2-diacyl-sn-glycerol 3-phosphate) by esterifying an acyl-group to the sn-2 position of the glycerol backbone. PA is then transferred to the inner mitochondrial membrane to continue cardiolipin synthesis. Fourth, magnesium-dependent phosphatidate cytidylyltransferase catalyzes the conversion of PA into CDP-diacylglycerol. Fifth, CDP-diacylglycerol--glycerol-3-phosphate 3-phosphatidyltransferase synthesizes phosphatidylglycerophosphate (PGP). Sixth, phosphatidylglycerophosphatase and protein-tyrosine phosphatase dephosphorylates PGP to form phosphatidylglycerol (PG). Last, cardiolipin synthase catalyzes the synthesis of cardiolipin by transferring a phosphatidyl group from a second CDP-diacylglycerol to PG. It requires a divalent metal cation cofactor.

References
PMID 15057822, PMID 22673903, PMID 15489334, PMID 15632090